Inorganic Ion Transport and Metabolism in Escherichia coli (genome 562.50519)
Subsystem of BiGGr 562_50519, a genome-scale metabolic model of Escherichia coli (genome 562.50519). It holds 68 reactions and 68 genes.
The model file names no subsystems; reactions are grouped by the subsystem or pathway that their identifiers have in BiGG, VMH, KEGG or MetaCyc, so a group may be only a fragment of its pathway.

1. sulfate transport via ABC system (periplasm) (SULabcpp), EC 3.6.3.25
   ATP(4-) [cytosol] + H2O [cytosol] + sulfate [periplasm] => ADP(3-) [cytosol] + hydron [cytosol] + phosphate [cytosol] + sulfate [cytosol]
   Genes: (KHEOGINC_02633 and KHEOGINC_02632 and KHEOGINC_02634 and KHEOGINC_02631) or (KHEOGINC_04699 and KHEOGINC_04698 and KHEOGINC_04700) or (KHEOGINC_02634 and KHEOGINC_02633 and KHEOGINC_02632 and KHEOGINC_00909)

2. nitrite transport in via proton symport, reversible (periplasm) (NO2t2rpp)
   hydron [periplasm] + nitrite [periplasm] <=> hydron [cytosol] + nitrite [cytosol]
   Genes: KHEOGINC_04059 or KHEOGINC_01626

3. chloride transport out via proton antiport (2:1) (periplasm) (CLt3_2pp)
   2 chloride [periplasm] + hydron [cytosol] => 2 chloride [cytosol] + hydron [periplasm]
   Genes: KHEOGINC_00214

4. potassium transport in via proton symport (periplasm) (Kt2pp)
   hydron [periplasm] + potassium(1+) [periplasm] => hydron [cytosol] + potassium(1+) [cytosol]
   Genes: (KHEOGINC_01063 and KHEOGINC_03904 and KHEOGINC_01705) or KHEOGINC_04026 or KHEOGINC_01181

5. selenate glutathione reductase (SELGTHR)
   4 glutathionate(1-) + 2 hydron + selenite(2-) => selenodiglutathione(2-) + glutathione disulfide(2-) + 3 H2O  (cytosol)
   Rhea 34903

6. selenate glutathione reductase II (SELGTHR2)
   selenodiglutathione(2-) + hydron + NADPH(4-) => glutathioselenol(1-) + glutathionate(1-) + NADP(3-)  (cytosol)
   Rhea 34927

7. selenate glutathione reductase III (SELGTHR3)
   glutathioselenol(1-) + NADPH(4-) => glutathionate(1-) + NADP(3-) + selanide  (cytosol)
   Rhea 34931

8. arsenate reductase (ASR), EC 1.20.4.1
   arsenate(3-) + 2 glutathionate(1-) => arsenite(3-) + glutathione disulfide(2-) + H2O  (cytosol)
   Genes: EOBHILMK_02751

9. magnesium (Mg+2) transport in/out via proton antiport (periplasm) (MG2t3_2pp)
   2 hydron [cytosol] + magnesium(2+) [periplasm] <=> 2 hydron [periplasm] + magnesium(2+) [cytosol]

10. aerobactin secretion (to periplasm) (ARBTNtpp)
   aerobactinate(3-) [cytosol] + hydron [periplasm] => aerobactinate(3-) [periplasm] + hydron [cytosol]

11. enterochelin transport (secretion periplasm) (FEENTERtex)
   enterobactin [periplasm] + hydron [periplasm] => enterobactin [extracellular space] + hydron [cytosol]
   Genes: KHEOGINC_01949

12. ferroxidase (FEROpp), EC 1.16.3.1
   4 iron(2+) + 4 hydron + dioxygen => 4 iron(3+) + 2 H2O  (periplasm)
   Genes: KHEOGINC_00251 or KHEOGINC_01658
   Rhea 11148

13. iron (III) transport via ABC system (periplasm to cytoplasm) (FE3abcpp), EC 3.6.3.30
   ATP(4-) [cytosol] + iron(3+) [periplasm] + H2O [cytosol] => ADP(3-) [cytosol] + iron(3+) [cytosol] + hydron [cytosol] + phosphate [cytosol]

14. cadmium (Cd+2) transport out via proton antiport (periplasm) (CD2t3pp)
   cadmium(2+) [cytosol] + hydron [periplasm] => cadmium(2+) [periplasm] + hydron [cytosol]
   Genes: KHEOGINC_00911 or KHEOGINC_04711

15. cadmium (+2) transport in via permease (no H+) (CD2tpp)
   cadmium(2+) [periplasm] => cadmium(2+) [cytosol]
   Genes: KHEOGINC_01942

16. Cadmium (Cd+2) ABC transporter (periplasm) (CD2abcpp), EC 3.6.3.3, 3.6.3.46
   ATP(4-) [cytosol] + cadmium(2+) [cytosol] + H2O [cytosol] => ADP(3-) [cytosol] + cadmium(2+) [periplasm] + hydron [cytosol] + phosphate [cytosol]
   Genes: KHEOGINC_01531

17. iron (II) transport in via proton symport (periplasm) (FE2t2pp)
   iron(2+) [periplasm] + hydron [periplasm] => iron(2+) [cytosol] + hydron [cytosol]
   Genes: KHEOGINC_02662

18. iron (Fe+2) transport out via proton antiport (periplasm) (FE2t3pp)
   iron(2+) [cytosol] + hydron [periplasm] => iron(2+) [periplasm] + hydron [cytosol]
   Genes: KHEOGINC_00911

19. iron (II) transport via ABC system (periplasm) (FE2abcpp)
   ATP(4-) [cytosol] + iron(2+) [periplasm] + H2O [cytosol] => ADP(3-) [cytosol] + iron(2+) [cytosol] + hydron [cytosol] + phosphate [cytosol]
   Genes: KHEOGINC_01589

20. iron (+2) transport in via permease (no H+) (FE2tpp)
   iron(2+) [periplasm] => iron(2+) [cytosol]
   Genes: KHEOGINC_01942

21. sodium proton antiporter (H:NA is 1.5) (periplasm) (NAt3_1p5pp)
   3 hydron [periplasm] + 2 sodium(1+) [cytosol] => 3 hydron [cytosol] + 2 sodium(1+) [periplasm]
   Genes: KHEOGINC_04134

22. calcium / sodium antiporter (1:1) (CAt6pp)
   calcium(2+) [cytosol] + sodium(1+) [periplasm] <=> calcium(2+) [periplasm] + sodium(1+) [cytosol]
   Genes: KHEOGINC_01796

23. sodium proton antiporter (H:NA is 2) (periplasm) (NAt3_2pp)
   2 hydron [periplasm] + sodium(1+) [cytosol] => 2 hydron [cytosol] + sodium(1+) [periplasm]
   Genes: KHEOGINC_00361

24. sodium transport out via proton antiport (cytoplasm to periplasm) (NAt3pp)
   hydron [periplasm] + sodium(1+) [cytosol] => hydron [cytosol] + sodium(1+) [periplasm]
   Genes: KHEOGINC_04622 or KHEOGINC_04067

25. zinc (Zn+2) transport out via proton antiport (periplasm) (ZN2t3pp)
   hydron [periplasm] + zinc(2+) [cytosol] => hydron [cytosol] + zinc(2+) [periplasm]
   Genes: KHEOGINC_00911 or KHEOGINC_04711

26. zinc (Zn+2) transport via ABC system (periplasm) (ZNabcpp), EC 3.6.3.5
   ATP(4-) [cytosol] + H2O [cytosol] + zinc(2+) [periplasm] => ADP(3-) [cytosol] + hydron [cytosol] + phosphate [cytosol] + zinc(2+) [cytosol]
   Genes: KHEOGINC_03450 and KHEOGINC_03451 and KHEOGINC_03452

27. Zinc (Zn+2) ABC transporter, efflux (periplasm) (ZN2abcpp), EC 3.6.3.5
   ATP(4-) [cytosol] + H2O [cytosol] + zinc(2+) [cytosol] => ADP(3-) [cytosol] + hydron [cytosol] + phosphate [cytosol] + zinc(2+) [periplasm]
   Genes: KHEOGINC_01531

28. zinc transport in via permease (no H+) (ZN2tpp)
   zinc(2+) [periplasm] => zinc(2+) [cytosol]
   Genes: KHEOGINC_01942

29. potassium transport out via proton antiport (periplasm) (Kt3pp)
   hydron [periplasm] + potassium(1+) [cytosol] => hydron [cytosol] + potassium(1+) [periplasm]
   Genes: KHEOGINC_01643 or KHEOGINC_00333 or KHEOGINC_04067 or KHEOGINC_04622

30. Potassium ABC transporter (periplasm) (Kabcpp), EC 3.6.3.10, 3.6.3.12
   ATP(4-) [cytosol] + H2O [cytosol] + potassium(1+) [periplasm] => ADP(3-) [cytosol] + hydron [cytosol] + potassium(1+) [cytosol] + phosphate [cytosol]
   Genes: KHEOGINC_04765 and KHEOGINC_04766 and KHEOGINC_04767

31. mercury (Hg+2) transport out via proton antiport (periplasm) (HG2t3pp)
   hydron [periplasm] + mercury(2+) [cytosol] => hydron [cytosol] + mercury(2+) [periplasm]
   Genes: KHEOGINC_00911

32. sulfate transport in via proton symport (periplasm to cytoplasm) (SO4t2pp)
   hydron [periplasm] + sulfate [periplasm] => hydron [cytosol] + sulfate [cytosol]
   Genes: KHEOGINC_02642

33. Cuprous Oxidase (Cu+1) (CU1Opp), EC 1.16.3
   4 copper(1+) + 4 hydron + dioxygen => 4 copper(2+) + 2 H2O  (periplasm)
   Genes: EOBHILMK_00462
   Rhea 30083

34. copper transport in via permease (no H+) (CU2tpp)
   copper(2+) [periplasm] => copper(2+) [cytosol]
   Genes: KHEOGINC_01942

35. Copper (Cu+2) ABC transporter (periplasm) (CU2abcpp), EC 3.6.3, 3.6.3.4
   ATP(4-) [cytosol] + copper(2+) [cytosol] + H2O [cytosol] => ADP(3-) [cytosol] + copper(2+) [periplasm] + hydron [cytosol] + phosphate [cytosol]
   Genes: KHEOGINC_01531

36. cobalt (Co+2) transport out via proton antiport (periplasm) (COBALT2t3pp)
   cobalt(2+) [cytosol] + hydron [periplasm] => cobalt(2+) [periplasm] + hydron [cytosol]
   Genes: KHEOGINC_04711 or KHEOGINC_00911

37. cobalt transport in via permease (no H+) (COBALT2tpp)
   cobalt(2+) [periplasm] => cobalt(2+) [cytosol]
   Genes: KHEOGINC_01942 or KHEOGINC_01115

38. Cobalt (Co+2) ABC transporter (periplasm) (COBALT2abcpp)
   ATP(4-) [cytosol] + cobalt(2+) [cytosol] + H2O [cytosol] => ADP(3-) [cytosol] + cobalt(2+) [periplasm] + hydron [cytosol] + phosphate [cytosol]
   Genes: KHEOGINC_01531

39. calcium (Ca+2) transport out via proton antiport (periplasm) (CA2t3pp)
   calcium(2+) [cytosol] + hydron [periplasm] => calcium(2+) [periplasm] + hydron [cytosol]
   Genes: KHEOGINC_04067

40. nickle (Ni+2) transport out via proton antiport (periplasm) (NI2t3pp)
   hydron [periplasm] + nickel(2+) [cytosol] => hydron [cytosol] + nickel(2+) [periplasm]
   Genes: KHEOGINC_00911 or KHEOGINC_04711

41. nickel transport via ABC system (uptake, periplasm) (NI2uabcpp), EC 3.6.3.24
   ATP(4-) [cytosol] + H2O [cytosol] + nickel(2+) [periplasm] => ADP(3-) [cytosol] + hydron [cytosol] + nickel(2+) [cytosol] + phosphate [cytosol]
   Genes: (KHEOGINC_01520 and KHEOGINC_01524 and KHEOGINC_01521 and KHEOGINC_01523 and KHEOGINC_01522) or KHEOGINC_00537

42. Nickle (Ni+2) ABC transporter (periplasm) (NI2abcpp), EC 3.6.3.24
   ATP(4-) [cytosol] + H2O [cytosol] + nickel(2+) [cytosol] => ADP(3-) [cytosol] + hydron [cytosol] + nickel(2+) [periplasm] + phosphate [cytosol]
   Genes: KHEOGINC_01531

43. nickel (+2) transport in via permease (no H+) (NI2tpp)
   nickel(2+) [periplasm] => nickel(2+) [cytosol]
   Genes: KHEOGINC_01115

44. manganese (Mn+2) transport out via proton antiport (periplasm) (MN2t3pp)
   hydron [periplasm] + manganese(2+) [cytosol] => hydron [cytosol] + manganese(2+) [periplasm]
   Genes: KHEOGINC_00911 or KHEOGINC_04711

45. manganese transport in via permease (no H+) (MN2tpp)
   manganese(2+) [periplasm] => manganese(2+) [cytosol]
   Genes: KHEOGINC_01942

46. phosphate reversible transport via symport (periplasm) (PIt2rpp)
   hydron [periplasm] + phosphate [periplasm] => hydron [cytosol] + phosphate [cytosol]
   Genes: KHEOGINC_01505 or KHEOGINC_02009

47. nitrate transport in via nitrite antiport (periplasm) (NO3t7pp)
   nitrite [cytosol] + nitrate [periplasm] => nitrite [periplasm] + nitrate [cytosol]
   Genes: KHEOGINC_04059 or KHEOGINC_03799

48. Enterochelin Esterase (ENTERES), EC 3.1.1
   enterobactin + 3 H2O => 3 N-(2,3-dihydroxybenzoyl)-L-serinate + 3 hydron  (cytosol)
   Genes: KHEOGINC_04879
   Rhea 28018

49. Copper (Cu +1) ABC transporter (periplasm) (CU1abcpp), EC 3.6.3.54
   ATP(4-) [cytosol] + copper(1+) [cytosol] + H2O [cytosol] => ADP(3-) [cytosol] + copper(1+) [periplasm] + hydron [cytosol] + phosphate [cytosol]
   Genes: KHEOGINC_04958

50. Mercury (Hg+2) ABC transporter (periplasm) (HG2abcpp)
   ATP(4-) [cytosol] + H2O [cytosol] + mercury(2+) [cytosol] => ADP(3-) [cytosol] + hydron [cytosol] + mercury(2+) [periplasm] + phosphate [cytosol]
   Genes: KHEOGINC_01531

51. silver transport out via proton antiport (AGt3)
   silver(1+) [cytosol] + hydron [extracellular space] => silver(1+) [extracellular space] + hydron [cytosol]
   Genes: KHEOGINC_04903 and KHEOGINC_04901 and KHEOGINC_04902 and KHEOGINC_04900

52. ammonia reversible transport (periplasm) (NH4tpp)
   ammonium [periplasm] <=> ammonium [cytosol]
   Genes: KHEOGINC_04993

53. phosphate transport via ABC system (uptake, periplasm) (PIuabcpp), EC 3.6.3.27
   ATP(4-) [cytosol] + H2O [cytosol] + phosphate [periplasm] => ADP(3-) [cytosol] + hydron [cytosol] + 2 phosphate [cytosol]
   Genes: KHEOGINC_01203 and KHEOGINC_01201 and KHEOGINC_01200 and KHEOGINC_01202

54. tungstate transport via ABC system (periplasm) (TUNGSabcpp), EC 3.6.3.55
   ATP(4-) [cytosol] + H2O [cytosol] + tungstate [periplasm] => ADP(3-) [cytosol] + hydron [cytosol] + phosphate [cytosol] + tungstate [cytosol]
   Genes: KHEOGINC_04699 and KHEOGINC_04698 and KHEOGINC_04700

55. molybdate transport via ABC system (periplasm) (MOBDabcpp), EC 3.6.3.29
   ATP(4-) [cytosol] + H2O [cytosol] + molybdate [periplasm] => ADP(3-) [cytosol] + hydron [cytosol] + molybdate [cytosol] + phosphate [cytosol]
   Genes: (KHEOGINC_04699 and KHEOGINC_04698 and KHEOGINC_04700) or (KHEOGINC_02634 and KHEOGINC_02633 and KHEOGINC_02632 and KHEOGINC_00909) or (KHEOGINC_02631 and KHEOGINC_02634 and KHEOGINC_02633 and KHEOGINC_02632)

56. Magnesium (Mg+2) ABC transporter (ubtake, periplasm) (MG2uabcpp), EC 3.6.3.2
   ATP(4-) [cytosol] + H2O [cytosol] + magnesium(2+) [periplasm] => ADP(3-) [cytosol] + hydron [cytosol] + magnesium(2+) [cytosol] + phosphate [cytosol]
   Genes: KHEOGINC_00537

57. magnesium (+2) transport in via diffusion (MG2tpp)
   magnesium(2+) [periplasm] => magnesium(2+) [cytosol]
   Genes: KHEOGINC_01115

58. selenatenate transport via ABC system (periplasm) (SELabcpp)
   ATP(4-) [cytosol] + H2O [cytosol] + selenate [periplasm] => ADP(3-) [cytosol] + hydron [cytosol] + phosphate [cytosol] + selenate [cytosol]
   Genes: (KHEOGINC_02633 and KHEOGINC_02634 and KHEOGINC_02631 and KHEOGINC_02632) or (KHEOGINC_02633 and KHEOGINC_02634 and KHEOGINC_00909 and KHEOGINC_02632)

59. selenate reductase (SELR)
   menaquinol-8 + selenate => H2O + menaquinone-8 + selenite(2-)  (cytosol)
   Genes: EOBHILMK_03493 and EOBHILMK_03494 and EOBHILMK_03495
   Rhea 34939

60. chloride ion transport in via diffusion (periplasm) (CLtipp)
   chloride [periplasm] => chloride [cytosol]
   Genes: KHEOGINC_03732

61. phosphate export via facillated diffusion (periplasm) (PItpp)
   phosphate [cytosol] => phosphate [periplasm]
   Genes: KHEOGINC_00802

62. aminoalkylphosphonate N-acetyltransferase (AMPNTAT)
   acetyl-CoA(4-) + (aminomethyl)phosphonate(1-) => (acetamidomethyl)phosphonate(1-) + coenzyme A(4-)  (cytosol)
   Genes: EOBHILMK_00966
   Rhea 51428

63. selenite ABC transporter (periplasm) (SLNTabcpp)
   ATP(4-) [cytosol] + H2O [cytosol] + selenite(2-) [periplasm] => ADP(3-) [cytosol] + hydron [cytosol] + phosphate [cytosol] + selenite(2-) [cytosol]
   Genes: (KHEOGINC_02633 and KHEOGINC_02634 and KHEOGINC_02631 and KHEOGINC_02632) or (KHEOGINC_02633 and KHEOGINC_02634 and KHEOGINC_00909 and KHEOGINC_02632)

64. o2 transport via diffusion (periplasm) (O2tpp)
   dioxygen [periplasm] <=> dioxygen [cytosol]
   Genes: none (spontaneous)

65. Hydrogen sulfide oxidation (H2SO)
   hydrogen sulfide + 2 dioxygen => 2 hydron + sulfate  (cytosol)

66. NO transport (diffusion) (NOtpp)
   nitric oxide [periplasm] <=> nitric oxide [cytosol]
   Genes: none (spontaneous)

67. nitrious oxide transport (diffusion) (N2Otpp)
   dinitrogen oxide [periplasm] <=> dinitrogen oxide [cytosol]
   Genes: none (spontaneous)

68. SO2 transport via diffusion (periplasm) (SO2tpp)
   sulfur dioxide [periplasm] <=> sulfur dioxide [cytosol]
   Genes: none (spontaneous)